A KEGG organism pathway
Organism: Brucella pseudogrignonensis (Prokaryotes > Bacteria > Alphaproteobacteria > Brucella) (part 2 of 8)
The steps and any description are KEGG's general ones. This genome's genes are matched to them by orthology.

## Reaction sequence 8
Step 3: L-Aspartate 4-semialdehyde <=> (2S,4S)-4-Hydroxy-2,3,4,5-tetrahydrodipicolinate. L-Aspartate 4-semialdehyde + Pyruvate <=> (2S,4S)-4-Hydroxy-2,3,4,5-tetrahydrodipicolinate + H2O (R10147, EC 4.3.3.7). Catalysed by 4-hydroxy-tetrahydrodipicolinate synthase: A8A54_01115, A8A54_02825, A8A54_10315, A8A54_17695, A8A54_21995, A8A54_22870.
Step 4: (2S,4S)-4-Hydroxy-2,3,4,5-tetrahydrodipicolinate <=> 2,3,4,5-Tetrahydrodipicolinate. 2,3,4,5-Tetrahydrodipicolinate + NAD+ + H2O <=> (2S,4S)-4-Hydroxy-2,3,4,5-tetrahydrodipicolinate + NADH + H+ (R04198, EC 1.17.1.8). Catalysed by 4-hydroxy-tetrahydrodipicolinate reductase: A8A54_08260. Alternatively: 2,3,4,5-Tetrahydrodipicolinate + NADP+ + H2O <=> (2S,4S)-4-Hydroxy-2,3,4,5-tetrahydrodipicolinate + NADPH + H+ (R04199, EC 1.17.1.8). Catalysed by 4-hydroxy-tetrahydrodipicolinate reductase: A8A54_08260.
Step 5: 2,3,4,5-Tetrahydrodipicolinate <=> N-Succinyl-2-L-amino-6-oxoheptanedioate. Succinyl-CoA + 2,3,4,5-Tetrahydrodipicolinate + H2O <=> CoA + N-Succinyl-2-L-amino-6-oxoheptanedioate (R04365, EC 2.3.1.117). Catalysed by 2,3,4,5-tetrahydropyridine-2,6-dicarboxylate N-succinyltransferase: A8A54_08140.
Step 6: N-Succinyl-2-L-amino-6-oxoheptanedioate <=> N-Succinyl-LL-2,6-diaminoheptanedioate. N-Succinyl-LL-2,6-diaminoheptanedioate + 2-Oxoglutarate <=> N-Succinyl-2-L-amino-6-oxoheptanedioate + L-Glutamate (R04475, EC 2.6.1.17). Catalysed by acetylornithine/N-succinyldiaminopimelate aminotransferase: A8A54_01230; N-succinyldiaminopimelate aminotransferase: A8A54_14475.
Step 7: N-Succinyl-LL-2,6-diaminoheptanedioate <=> LL-2,6-Diaminoheptanedioate. N-Succinyl-LL-2,6-diaminoheptanedioate + H2O <=> Succinate + LL-2,6-Diaminoheptanedioate (R02734, EC 3.5.1.18). Catalysed by succinyl-diaminopimelate desuccinylase: A8A54_08160.
Step 8: LL-2,6-Diaminoheptanedioate <=> meso-2,6-Diaminoheptanedioate (R02735, EC 5.1.1.7). Catalysed by diaminopimelate epimerase: A8A54_17150.
Step 9: meso-2,6-Diaminoheptanedioate <=> L-Lysine. meso-2,6-Diaminoheptanedioate <=> L-Lysine + CO2 (R00451, EC 4.1.1.20). Catalysed by diaminopimelate decarboxylase: A8A54_16795.

## Reaction sequence 9
Step 1: L-Leucine <=> 4-Methyl-2-oxopentanoate. L-Leucine + 2-Oxoglutarate <=> 4-Methyl-2-oxopentanoate + L-Glutamate (R01090, EC 2.6.1.42). Catalysed by branched-chain amino acid aminotransferase: A8A54_07150, A8A54_14430.
Step 2: 4-Methyl-2-oxopentanoate + Enzyme N6-(lipoyl)lysine => [Dihydrolipoyllysine-residue (2-methylpropanoyl)transferase] S-(3-methylbutanoyl)dihydrolipoyllysine. 4-Methyl-2-oxopentanoate + Thiamin diphosphate <=> 3-Methyl-1-hydroxybutyl-ThPP + CO2 (R07601, EC 1.2.4.4). Catalysed by 2-oxoisovalerate dehydrogenase E1 component subunit alpha: A8A54_13975; 2-oxoisovalerate dehydrogenase E1 component subunit beta: A8A54_13970; 2-oxoisovalerate dehydrogenase E1 component: A8A54_12095. Then: 3-Methyl-1-hydroxybutyl-ThPP + Enzyme N6-(lipoyl)lysine <=> [Dihydrolipoyllysine-residue (2-methylpropanoyl)transferase] S-(3-methylbutanoyl)dihydrolipoyllysine + Thiamin diphosphate (R07602, EC 1.2.4.4). Catalysed by 2-oxoisovalerate dehydrogenase E1 component subunit alpha: A8A54_13975; 2-oxoisovalerate dehydrogenase E1 component subunit beta: A8A54_13970; 2-oxoisovalerate dehydrogenase E1 component: A8A54_12095.
Step 3: [Dihydrolipoyllysine-residue (2-methylpropanoyl)transferase] S-(3-methylbutanoyl)dihydrolipoyllysine <=> 3-Methylbutanoyl-CoA + Enzyme N6-(dihydrolipoyl)lysine. 3-Methylbutanoyl-CoA + Enzyme N6-(dihydrolipoyl)lysine <=> CoA + [Dihydrolipoyllysine-residue (2-methylpropanoyl)transferase] S-(3-methylbutanoyl)dihydrolipoyllysine (R04097, EC 2.3.1.168). Catalysed by 2-oxoisovalerate dehydrogenase E2 component (dihydrolipoyl transacylase): A8A54_13965.
Step 4: Enzyme N6-(dihydrolipoyl)lysine <=> Enzyme N6-(lipoyl)lysine. Reaction R07618 (A8A54_05235, A8A54_13960, A8A54_17095), as in step 6 of reaction sequence 2.
Step 5: From the product of step 3: 3-Methylbutanoyl-CoA <=> 3-Methylcrotonyl-CoA. 3-Methylbutanoyl-CoA + FAD <=> 3-Methylcrotonyl-CoA + FADH2 (R04095, EC 1.3.8.4, 1.3.8.7). Catalysed by acyl-CoA dehydrogenase: A8A54_19025; isovaleryl-CoA dehydrogenase: A8A54_18365.
Step 6: 3-Methylcrotonyl-CoA <=> 3-Methylglutaconyl-CoA. ATP + 3-Methylcrotonyl-CoA + HCO3- <=> ADP + Orthophosphate + 3-Methylglutaconyl-CoA (R04138, EC 6.4.1.4). Catalysed by 3-methylcrotonyl-CoA carboxylase alpha subunit: A8A54_18375; 3-methylcrotonyl-CoA carboxylase beta subunit: A8A54_18370.
Step 7: 3-Methylglutaconyl-CoA <=> (S)-3-Hydroxy-3-methylglutaryl-CoA. (S)-3-Hydroxy-3-methylglutaryl-CoA <=> 3-Methylglutaconyl-CoA + H2O (R02085, EC 4.2.1.18). Catalysed by methylglutaconyl-CoA hydratase: A8A54_18385.
Step 8: (S)-3-Hydroxy-3-methylglutaryl-CoA <=> Acetoacetate. (S)-3-Hydroxy-3-methylglutaryl-CoA <=> Acetyl-CoA + Acetoacetate (R01360, EC 4.1.3.4). Catalysed by hydroxymethylglutaryl-CoA lyase: A8A54_18380.

## Reaction sequence 10
Step 1: ADP <=> dADP. dADP + Thioredoxin disulfide + H2O <=> Thioredoxin + ADP (R02017, EC 1.17.4.1). Catalysed by ribonucleoside-diphosphate reductase alpha chain: A8A54_04825, A8A54_10500; ribonucleoside-diphosphate reductase beta chain: A8A54_10495.
Step 2: dADP <=> dATP. ATP + dADP <=> ADP + dATP (R01137, EC 2.7.4.6). Catalysed by nucleoside-diphosphate kinase: A8A54_03040.
Step 3: New starting compound: GDP <=> dGDP. dGDP + Thioredoxin disulfide + H2O <=> GDP + Thioredoxin (R02019, EC 1.17.4.1). Catalysed by ribonucleoside-diphosphate reductase alpha chain: A8A54_04825, A8A54_10500; ribonucleoside-diphosphate reductase beta chain: A8A54_10495.
Step 4: dGDP <=> dGTP. ATP + dGDP <=> ADP + dGTP (R01857, EC 2.7.4.6). Catalysed by nucleoside-diphosphate kinase: A8A54_03040.
Step 5: New starting compound: CDP <=> dCDP. dCDP + Thioredoxin disulfide + H2O <=> Thioredoxin + CDP (R02024, EC 1.17.4.1). Catalysed by ribonucleoside-diphosphate reductase alpha chain: A8A54_04825, A8A54_10500; ribonucleoside-diphosphate reductase beta chain: A8A54_10495.
Step 6: dCDP <=> dCTP. ATP + dCDP <=> ADP + dCTP (R02326, EC 2.7.4.6). Catalysed by nucleoside-diphosphate kinase: A8A54_03040.
Step 7: New starting compound: UDP <=> dUDP. dUDP + Thioredoxin disulfide + H2O <=> Thioredoxin + UDP (R02018, EC 1.17.4.1). Catalysed by ribonucleoside-diphosphate reductase alpha chain: A8A54_04825, A8A54_10500; ribonucleoside-diphosphate reductase beta chain: A8A54_10495.
Step 8: dUDP <=> dUTP. ATP + dUDP <=> ADP + dUTP (R02331, EC 2.7.4.6). Catalysed by nucleoside-diphosphate kinase: A8A54_03040.

## Reaction sequence 11
Step 1: Oxaloacetate <=> Phosphoenolpyruvate. ATP + Oxaloacetate <=> ADP + Phosphoenolpyruvate + CO2 (R00341, EC 4.1.1.49). Catalysed by phosphoenolpyruvate carboxykinase (ATP): A8A54_17590.
Step 2: Phosphoenolpyruvate <=> 2-Phospho-D-glycerate. 2-Phospho-D-glycerate <=> Phosphoenolpyruvate + H2O (R00658, EC 4.2.1.11). Catalysed by enolase 1/2/3: A8A54_05275.
Step 3: 2-Phospho-D-glycerate <=> 3-Phospho-D-glycerate (R01518, EC 5.4.2.11). Catalysed by 2,3-bisphosphoglycerate-dependent phosphoglycerate mutase: A8A54_08265.
Step 4: 3-Phospho-D-glycerate <=> 3-Phospho-D-glyceroyl phosphate. ATP + 3-Phospho-D-glycerate <=> ADP + 3-Phospho-D-glyceroyl phosphate (R01512, EC 2.7.2.3). Catalysed by phosphoglycerate kinase: pgk (A8A54_08835).
Step 5: 3-Phospho-D-glyceroyl phosphate <=> D-Glyceraldehyde 3-phosphate. D-Glyceraldehyde 3-phosphate + Orthophosphate + NAD+ <=> 3-Phospho-D-glyceroyl phosphate + NADH + H+ (R01061, EC 1.2.1.12). Catalysed by glyceraldehyde 3-phosphate dehydrogenase (phosphorylating): A8A54_08825.
Step 6: D-Glyceraldehyde 3-phosphate <=> Glycerone phosphate (R01015, EC 5.3.1.1). Catalysed by triosephosphate isomerase (TIM): A8A54_05305.
Step 7: Glycerone phosphate + D-Glyceraldehyde 3-phosphate <=> D-Fructose 1,6-bisphosphate. D-Fructose 1,6-bisphosphate <=> Glycerone phosphate + D-Glyceraldehyde 3-phosphate (R01068, EC 4.1.2.13). Catalysed by fructose-bisphosphate aldolase, class I: A8A54_08845; fructose-bisphosphate aldolase, class II: A8A54_12240.
Step 8: D-Fructose 1,6-bisphosphate <=> D-Fructose 6-phosphate. D-Fructose 1,6-bisphosphate + H2O <=> D-Fructose 6-phosphate + Orthophosphate (R00762, EC 3.1.3.11). Catalysed by fructose-1,6-bisphosphatase I: A8A54_12235; fructose-1,6-bisphosphatase II / sedoheptulose-1,7-bisphosphatase: A8A54_05950.

## Reaction sequence 12
Step 1: GTP <=> Formamidopyrimidine nucleoside triphosphate. Reaction R00428 (A8A54_04955), as in step 1 of reaction sequence 3.
Step 2: Formamidopyrimidine nucleoside triphosphate <=> 2,5-Diaminopyrimidine nucleoside triphosphate. Reaction R05046 (A8A54_04955), as in step 2 of reaction sequence 3.
Step 3: 2,5-Diaminopyrimidine nucleoside triphosphate <=> 2,5-Diamino-6-(5'-triphosphoryl-3',4'-trihydroxy-2'-oxopentyl)-amino-4-oxopyrimidine. Reaction R05048 (A8A54_04955), as in step 3 of reaction sequence 3.
Step 4: 2,5-Diamino-6-(5'-triphosphoryl-3',4'-trihydroxy-2'-oxopentyl)-amino-4-oxopyrimidine <=> 7,8-Dihydroneopterin 3'-triphosphate. Reaction R04639 (A8A54_04955), as in step 4 of reaction sequence 3.
Step 5: 7,8-Dihydroneopterin 3'-triphosphate <=> 6-Carboxy-5,6,7,8-tetrahydropterin. 7,8-Dihydroneopterin 3'-triphosphate + H2O <=> 6-Carboxy-5,6,7,8-tetrahydropterin + Acetaldehyde + Triphosphate (R09959, EC 4.1.2.50). Catalysed by 6-pyruvoyltetrahydropterin/6-carboxytetrahydropterin synthase: A8A54_16735.
Step 6: 6-Carboxy-5,6,7,8-tetrahydropterin <=> 7-Carboxy-7-carbaguanine. 6-Carboxy-5,6,7,8-tetrahydropterin <=> 7-Carboxy-7-carbaguanine + Ammonia (R10002, EC 4.3.99.3). Catalysed by 7-carboxy-7-deazaguanine synthase: A8A54_16740.
Step 7: 7-Carboxy-7-carbaguanine <=> 7-Cyano-7-carbaguanine. 2 ATP + Ammonia + 7-Carboxy-7-carbaguanine <=> 2 AMP + 2 Diphosphate + 7-Cyano-7-carbaguanine (R09978, EC 6.3.4.20). Catalysed by 7-cyano-7-deazaguanine synthase: A8A54_16730.
Step 8: 7-Cyano-7-carbaguanine <=> 7-Aminomethyl-7-carbaguanine. 7-Aminomethyl-7-carbaguanine + 2 NADP+ <=> 7-Cyano-7-carbaguanine + 2 NADPH + 2 H+ (R07605, EC 1.7.1.13). Catalysed by 7-cyano-7-deazaguanine reductase: A8A54_05515.

## Reaction sequence 13
Step 1: Phosphoenolpyruvate + D-Erythrose 4-phosphate <=> 2-Dehydro-3-deoxy-D-arabino-heptonate 7-phosphate. Phosphoenolpyruvate + D-Erythrose 4-phosphate + H2O <=> 2-Dehydro-3-deoxy-D-arabino-heptonate 7-phosphate + Orthophosphate (R01826, EC 2.5.1.54). Catalysed by 3-deoxy-7-phosphoheptulonate synthase: A8A54_04670.
Step 2: 2-Dehydro-3-deoxy-D-arabino-heptonate 7-phosphate <=> 3-Dehydroquinate. 2-Dehydro-3-deoxy-D-arabino-heptonate 7-phosphate <=> 3-Dehydroquinate + Orthophosphate (R03083, EC 4.2.3.4). Catalysed by 3-dehydroquinate synthase: A8A54_17240.
Step 3: 3-Dehydroquinate <=> 3-Dehydroshikimate. 3-Dehydroquinate <=> 3-Dehydroshikimate + H2O (R03084, EC 4.2.1.10). Catalysed by 3-dehydroquinate dehydratase II: A8A54_04105.
Step 4: 3-Dehydroshikimate <=> Shikimate. Shikimate + NADP+ <=> 3-Dehydroshikimate + NADPH + H+ (R02413, EC 1.1.1.25). Catalysed by shikimate dehydrogenase: A8A54_17460.
Step 5: Shikimate <=> Shikimate 3-phosphate. ATP + Shikimate <=> ADP + Shikimate 3-phosphate (R02412, EC 2.7.1.71). Catalysed by shikimate kinase: A8A54_17245.
Step 6: Shikimate 3-phosphate <=> 5-O-(1-Carboxyvinyl)-3-phosphoshikimate. Phosphoenolpyruvate + Shikimate 3-phosphate <=> Orthophosphate + 5-O-(1-Carboxyvinyl)-3-phosphoshikimate (R03460, EC 2.5.1.19). Catalysed by 3-phosphoshikimate 1-carboxyvinyltransferase: A8A54_18340.
Step 7: 5-O-(1-Carboxyvinyl)-3-phosphoshikimate <=> Chorismate. 5-O-(1-Carboxyvinyl)-3-phosphoshikimate <=> Chorismate + Orthophosphate (R01714, EC 4.2.3.5). Catalysed by chorismate synthase: A8A54_01925.

## Reaction sequence 14
Step 1: L-Aspartate <=> Iminoaspartate. L-Aspartate + Oxygen <=> Iminoaspartate + Hydrogen peroxide (R00481, EC 1.4.3.16). Catalysed by L-aspartate oxidase: A8A54_10430. Alternatively: L-Aspartate + NAD+ <=> Iminoaspartate + NADH + H+ (R07410, EC 1.4.1.21). Catalysed by aspartate dehydrogenase: A8A54_22030. Alternatively: L-Aspartate + NADP+ <=> Iminoaspartate + NADPH + H+ (R07407, EC 1.4.1.21). Catalysed by aspartate dehydrogenase: A8A54_22030.
Step 2: Iminoaspartate <=> Quinolinate. Quinolinate + 2 H2O + Orthophosphate <=> Iminoaspartate + Glycerone phosphate (R04292, EC 2.5.1.72). Catalysed by quinolinate synthase: A8A54_10435.
Step 3: Quinolinate <=> Nicotinate D-ribonucleotide. Nicotinate D-ribonucleotide + Diphosphate + CO2 <=> Quinolinate + 5-Phospho-alpha-D-ribose 1-diphosphate (R03348, EC 2.4.2.19). Catalysed by nicotinate-nucleotide pyrophosphorylase (carboxylating): A8A54_10425.
Step 4: Nicotinate D-ribonucleotide <=> Deamino-NAD+. ATP + Nicotinate D-ribonucleotide <=> Diphosphate + Deamino-NAD+ (R03005, EC 2.7.7.18). Catalysed by nicotinate-nucleotide adenylyltransferase: A8A54_09390.
Step 5: Deamino-NAD+ <=> NAD+. ATP + Deamino-NAD+ + Ammonia <=> AMP + Diphosphate + NAD+ (R00189, EC 6.3.1.5). Catalysed by NAD+ synthase: A8A54_04680.

## Reaction sequence 15
Step 1: D-Fructose 6-phosphate <=> D-Glucosamine 6-phosphate. L-Glutamine + D-Fructose 6-phosphate <=> L-Glutamate + D-Glucosamine 6-phosphate (R00768, EC 2.6.1.16). Catalysed by glutamine---fructose-6-phosphate transaminase (isomerizing): A8A54_07670, A8A54_13200, A8A54_21070.
Step 2: D-Glucosamine 6-phosphate <=> alpha-D-Glucosamine 1-phosphate. alpha-D-Glucosamine 1-phosphate <=> D-Glucosamine 6-phosphate (R02060, EC 5.4.2.10). Catalysed by phosphoglucosamine mutase: A8A54_08640.
Step 3: alpha-D-Glucosamine 1-phosphate <=> N-Acetyl-alpha-D-glucosamine 1-phosphate. Acetyl-CoA + alpha-D-Glucosamine 1-phosphate <=> CoA + N-Acetyl-alpha-D-glucosamine 1-phosphate (R05332, EC 2.3.1.157). Catalysed by bifunctional UDP-N-acetylglucosamine pyrophosphorylase / glucosamine-1-phosphate N-acetyltransferase: A8A54_13195.
Step 4: N-Acetyl-alpha-D-glucosamine 1-phosphate <=> UDP-N-acetyl-alpha-D-glucosamine. UTP + N-Acetyl-alpha-D-glucosamine 1-phosphate <=> Diphosphate + UDP-N-acetyl-alpha-D-glucosamine (R00416, EC 2.7.7.23). Catalysed by bifunctional UDP-N-acetylglucosamine pyrophosphorylase / glucosamine-1-phosphate N-acetyltransferase: A8A54_13195.
Step 5: UDP-N-acetyl-alpha-D-glucosamine <=> UDP-N-acetyl-3-(1-carboxyvinyl)-D-glucosamine. Phosphoenolpyruvate + UDP-N-acetyl-alpha-D-glucosamine <=> UDP-N-acetyl-3-(1-carboxyvinyl)-D-glucosamine + Orthophosphate (R00660, EC 2.5.1.7). Catalysed by UDP-N-acetylglucosamine 1-carboxyvinyltransferase: A8A54_01000.
Step 6: UDP-N-acetyl-3-(1-carboxyvinyl)-D-glucosamine <=> UDP-N-acetylmuramate. UDP-N-acetylmuramate + NAD+ <=> UDP-N-acetyl-3-(1-carboxyvinyl)-D-glucosamine + NADH + H+ (R03191, EC 1.3.1.98). Catalysed by UDP-N-acetylmuramate dehydrogenase: A8A54_06675. Alternatively: UDP-N-acetylmuramate + NADP+ <=> UDP-N-acetyl-3-(1-carboxyvinyl)-D-glucosamine + NADPH + H+ (R03192, EC 1.3.1.98). Catalysed by UDP-N-acetylmuramate dehydrogenase: A8A54_06675.

## Reaction sequence 16
Step 1: Chorismate <=> Anthranilate. Chorismate + Ammonia <=> Anthranilate + Pyruvate + H2O (R00985, EC 4.1.3.27). Catalysed by anthranilate synthase: A8A54_07405. Alternatively: Chorismate + L-Glutamine <=> Anthranilate + Pyruvate + L-Glutamate (R00986, EC 4.1.3.27). Catalysed by anthranilate synthase: A8A54_07405.
Step 2: Anthranilate <=> N-(5-Phospho-D-ribosyl)anthranilate. N-(5-Phospho-D-ribosyl)anthranilate + Diphosphate <=> Anthranilate + 5-Phospho-alpha-D-ribose 1-diphosphate (R01073, EC 2.4.2.18). Catalysed by anthranilate phosphoribosyltransferase: A8A54_05315.
Step 3: N-(5-Phospho-D-ribosyl)anthranilate <=> 1-(2-Carboxyphenylamino)-1-deoxy-D-ribulose 5-phosphate (R03509, EC 5.3.1.24). Catalysed by phosphoribosylanthranilate isomerase: A8A54_17775.
Step 4: 1-(2-Carboxyphenylamino)-1-deoxy-D-ribulose 5-phosphate <=> Indoleglycerol phosphate. 1-(2-Carboxyphenylamino)-1-deoxy-D-ribulose 5-phosphate <=> Indoleglycerol phosphate + CO2 + H2O (R03508, EC 4.1.1.48). Catalysed by indole-3-glycerol phosphate synthase: A8A54_05320.
Step 5: Indoleglycerol phosphate <=> L-Tryptophan. L-Serine + Indoleglycerol phosphate <=> L-Tryptophan + D-Glyceraldehyde 3-phosphate + H2O (R02722, EC 4.2.1.20). Catalysed by tryptophan synthase alpha chain: A8A54_17760; tryptophan synthase beta chain: A8A54_17770.

## Reaction sequence 17
Step 1: L-Glutamate <=> N-Acetyl-L-glutamate. Acetyl-CoA + L-Glutamate <=> CoA + N-Acetyl-L-glutamate (R00259, EC 2.3.1.1). Catalysed by glutamate N-acetyltransferase / amino-acid N-acetyltransferase: A8A54_16670.
Step 2: N-Acetyl-L-glutamate <=> N-Acetyl-L-glutamate 5-phosphate. ATP + N-Acetyl-L-glutamate <=> ADP + N-Acetyl-L-glutamate 5-phosphate (R02649, EC 2.7.2.8). Catalysed by acetylglutamate kinase: A8A54_08120.
Step 3: N-Acetyl-L-glutamate 5-phosphate <=> N-Acetyl-L-glutamate 5-semialdehyde. N-Acetyl-L-glutamate 5-semialdehyde + Orthophosphate + NADP+ <=> N-Acetyl-L-glutamate 5-phosphate + NADPH + H+ (R03443, EC 1.2.1.38). Catalysed by N-acetyl-gamma-glutamyl-phosphate reductase: A8A54_03470.
Step 4: N-Acetyl-L-glutamate 5-semialdehyde <=> N-Acetylornithine. N-Acetylornithine + 2-Oxoglutarate <=> N-Acetyl-L-glutamate 5-semialdehyde + L-Glutamate (R02283, EC 2.6.1.11). Catalysed by acetylornithine/N-succinyldiaminopimelate aminotransferase: A8A54_01230.
Step 5: N-Acetylornithine <=> L-Ornithine. N-Acetylornithine + H2O <=> Acetate + L-Ornithine (R00669, EC 3.5.1.16). Catalysed by acetylornithine deacetylase: A8A54_20360. Alternatively: N-Acetylornithine + L-Glutamate <=> L-Ornithine + N-Acetyl-L-glutamate (R02282, EC 2.3.1.35). Catalysed by glutamate N-acetyltransferase / amino-acid N-acetyltransferase: A8A54_16670.

## Reaction sequence 18
Step 1: Uracil <=> 5,6-Dihydrouracil. 5,6-Dihydrouracil + NAD+ <=> Uracil + NADH + H+ (R00977, EC 1.3.1.1). Catalysed by dihydropyrimidine dehydrogenase (NAD+) subunit PreT: A8A54_01150; dihydropyrimidine dehydrogenase (NAD+) subunit PreA: A8A54_01145.
Step 2: 5,6-Dihydrouracil <=> 3-Ureidopropionate. 5,6-Dihydrouracil + H2O <=> 3-Ureidopropionate (R02269, EC 3.5.2.2). Catalysed by dihydropyrimidinase: A8A54_01055.
Step 3: 3-Ureidopropionate <=> beta-Alanine. 3-Ureidopropionate + H2O <=> beta-Alanine + CO2 + Ammonia (R00905, EC 3.5.1.6). Catalysed by beta-ureidopropionase / N-carbamoyl-L-amino-acid hydrolase: A8A54_01060.
Step 4: New starting compound: Thymine <=> (R)-5,6-Dihydrothymine. (R)-5,6-Dihydrothymine + NAD+ <=> Thymine + NADH + H+ (R11026, EC 1.3.1.1). Catalysed by dihydropyrimidine dehydrogenase (NAD+) subunit PreT: A8A54_01150; dihydropyrimidine dehydrogenase (NAD+) subunit PreA: A8A54_01145.
Step 5: (R)-5,6-Dihydrothymine <=> (R)-3-Ureidoisobutyrate. (R)-5,6-Dihydrothymine + H2O <=> (R)-3-Ureidoisobutyrate (R03055, EC 3.5.2.2). Catalysed by dihydropyrimidinase: A8A54_01055.
Step 6: (R)-3-Ureidoisobutyrate <=> (R)-3-Amino-2-methylpropanoate. (R)-3-Ureidoisobutyrate + H2O <=> (R)-3-Amino-2-methylpropanoate + CO2 + Ammonia (R04666, EC 3.5.1.6). Catalysed by beta-ureidopropionase / N-carbamoyl-L-amino-acid hydrolase: A8A54_01060.

## Reaction sequence 19
Step 1: Acetyl-CoA + Oxaloacetate <=> Citrate. Reaction R00351 (A8A54_04695, A8A54_05350), as in step 1 of reaction sequence 2.
Step 2: Citrate <=> cis-Aconitate. Reaction R01325 (A8A54_22675, A8A54_00230), as in step 2 of reaction sequence 2.
Step 3: cis-Aconitate <=> Isocitrate. Reaction R01900 (A8A54_22675, A8A54_00230), as in step 2 of reaction sequence 2.
Step 4: Isocitrate <=> Glyoxylate. Isocitrate <=> Succinate + Glyoxylate (R00479, EC 4.1.3.1). Catalysed by isocitrate/methylisocitrate lyase: A8A54_15075.
Step 5: Acetyl-CoA + Glyoxylate <=> (S)-Malate. (S)-Malate + CoA <=> Acetyl-CoA + H2O + Glyoxylate (R00472, EC 2.3.3.9). Catalysed by malate synthase: A8A54_08445.
Step 6: (S)-Malate <=> Oxaloacetate. Reaction R00342 (A8A54_17135), as in step 10 of reaction sequence 2.

## Reaction sequence 20
Step 1: L-Aspartate <=> 4-Phospho-L-aspartate. Reaction R00480 (A8A54_16615), as in step 1 of reaction sequence 8.
Step 2: 4-Phospho-L-aspartate <=> L-Aspartate 4-semialdehyde. Reaction R02291 (A8A54_10330), as in step 2 of reaction sequence 8.
Step 3: L-Aspartate 4-semialdehyde <=> L-Homoserine. L-Homoserine + NAD+ <=> L-Aspartate 4-semialdehyde + NADH + H+ (R01773, EC 1.1.1.3). Catalysed by homoserine dehydrogenase: A8A54_05960. Alternatively: L-Homoserine + NADP+ <=> L-Aspartate 4-semialdehyde + NADPH + H+ (R01775, EC 1.1.1.3). Catalysed by homoserine dehydrogenase: A8A54_05960.
Step 4: L-Homoserine <=> O-Phospho-L-homoserine. ATP + L-Homoserine <=> ADP + O-Phospho-L-homoserine (R01771, EC 2.7.1.39). Catalysed by homoserine kinase type II: A8A54_02205.
Step 5: O-Phospho-L-homoserine <=> L-Threonine. O-Phospho-L-homoserine + H2O <=> L-Threonine + Orthophosphate (R01466, EC 4.2.3.1). Catalysed by threonine synthase: A8A54_02260.

## Reaction sequence 21
Step 1: UDP <=> dUDP. Reaction R02018 (A8A54_04825, A8A54_10500, A8A54_10495), as in step 7 of reaction sequence 10.
Step 2: dUDP <=> dUTP. Reaction R02331 (A8A54_03040), as in step 8 of reaction sequence 10.
Step 3: dUTP <=> dUMP. dUTP + H2O <=> dUMP + Diphosphate (R02100, EC 3.6.1.23). Catalysed by dUTP diphosphatase: A8A54_08500.
Step 4: dUMP <=> dTMP. dUMP + 5,10-Methylenetetrahydrofolate <=> Dihydrofolate + dTMP (R02101, EC 2.1.1.45). Catalysed by thymidylate synthase: A8A54_06525.
Step 5: dTMP <=> dTDP. ATP + dTMP <=> ADP + dTDP (R02094, EC 2.7.4.9). Catalysed by dTMP kinase: A8A54_04585.
Step 6: dTDP <=> dTTP. ATP + dTDP <=> ADP + dTTP (R02093, EC 2.7.4.6). Catalysed by nucleoside-diphosphate kinase: A8A54_03040.

## Reaction sequence 22 (genes listed for only part of it)
Step 1: AMP <=> IMP. Reaction R00181. No gene is listed for this step.
Step 2: IMP <=> Inosine. IMP + H2O <=> Inosine + Orthophosphate (R01126, EC 3.1.3.5). Catalysed by 5'/3'-nucleotidase: A8A54_03995, A8A54_21845.
Step 3: From the substrate of step 1: AMP <=> Adenosine. AMP + H2O <=> Adenosine + Orthophosphate (R00183, EC 3.1.3.5). Catalysed by 5'/3'-nucleotidase: A8A54_03995, A8A54_21845.
Step 4: Adenosine <=> Inosine. Adenosine + H2O <=> Inosine + Ammonia (R01560, EC 3.5.4.4). Catalysed by purine-nucleoside/S-methyl-5'-thioadenosine phosphorylase / adenosine deaminase: A8A54_07200.
Step 5: Inosine <=> Hypoxanthine. Inosine + Orthophosphate <=> Hypoxanthine + alpha-D-Ribose 1-phosphate (R01863, EC 2.4.2.1). Catalysed by purine-nucleoside/S-methyl-5'-thioadenosine phosphorylase / adenosine deaminase: A8A54_07200.
Step 6: Hypoxanthine <=> Xanthine. Hypoxanthine + NAD+ + H2O <=> Xanthine + NADH + H+ (R01768, EC 1.17.1.4). Catalysed by xanthine dehydrogenase small subunit: A8A54_01470; xanthine dehydrogenase large subunit: A8A54_01475.
Step 7: Xanthine <=> Urate. Xanthine + NAD+ + H2O <=> Urate + NADH + H+ (R02103, EC 1.17.1.4). Catalysed by xanthine dehydrogenase small subunit: A8A54_01470; xanthine dehydrogenase large subunit: A8A54_01475.

## Reaction sequence 23
Step 1: IMP <=> Xanthosine 5'-phosphate. IMP + NAD+ + H2O <=> Xanthosine 5'-phosphate + NADH + H+ (R01130, EC 1.1.1.205). Catalysed by IMP dehydrogenase: A8A54_09605.
Step 2: Xanthosine 5'-phosphate <=> GMP. ATP + Xanthosine 5'-phosphate + Ammonia <=> AMP + Diphosphate + GMP (R01230, EC 6.3.5.2). Catalysed by GMP synthase (glutamine-hydrolysing): A8A54_09575. Alternatively: ATP + Xanthosine 5'-phosphate + L-Glutamine + H2O <=> AMP + Diphosphate + GMP + L-Glutamate (R01231, EC 6.3.5.2). Catalysed by GMP synthase (glutamine-hydrolysing): A8A54_09575.
Step 3: GMP <=> GDP. ATP + GMP <=> ADP + GDP (R00332, EC 2.7.4.8). Catalysed by guanylate kinase: A8A54_02120.
Step 4: GDP <=> GTP. ATP + GDP <=> ADP + GTP (R00330, EC 2.7.4.6). Catalysed by nucleoside-diphosphate kinase: A8A54_03040.

## Reaction sequence 24
Step 1: UMP <=> UDP. ATP + UMP <=> ADP + UDP (R00158, EC 2.7.4.22). Catalysed by uridylate kinase: A8A54_05405.
Step 2: UDP <=> UTP. ATP + UDP <=> ADP + UTP (R00156, EC 2.7.4.6). Catalysed by nucleoside-diphosphate kinase: A8A54_03040.
Step 3: UTP <=> CTP. ATP + UTP + Ammonia <=> ADP + Orthophosphate + CTP (R00571, EC 6.3.4.2). Catalysed by CTP synthase: A8A54_05290. Alternatively: ATP + UTP + L-Glutamine + H2O <=> ADP + Orthophosphate + CTP + L-Glutamate (R00573, EC 6.3.4.2). Catalysed by CTP synthase: A8A54_05290.
Step 4: CTP <=> CDP. ATP + CDP <=> ADP + CTP (R00570, EC 2.7.4.6). Catalysed by nucleoside-diphosphate kinase: A8A54_03040.

## Reaction sequence 25
Step 1: L-Histidine <=> Urocanate. L-Histidine <=> Urocanate + Ammonia (R01168, EC 4.3.1.3). Catalysed by histidine ammonia-lyase: A8A54_07765.
Step 2: Urocanate <=> 4-Imidazolone-5-propanoate. 4-Imidazolone-5-propanoate <=> Urocanate + H2O (R02914, EC 4.2.1.49). Catalysed by urocanate hydratase: A8A54_07775.
Step 3: 4-Imidazolone-5-propanoate <=> N-Formimino-L-glutamate. 4-Imidazolone-5-propanoate + H2O <=> N-Formimino-L-glutamate (R02288, EC 3.5.2.7). Catalysed by imidazolonepropionase: A8A54_07760.
Step 4: N-Formimino-L-glutamate <=> N-Formyl-L-glutamate. N-Formimino-L-glutamate + H2O <=> N-Formyl-L-glutamate + Ammonia (R02286, EC 3.5.3.13). Catalysed by formimidoylglutamate deiminase: A8A54_07755.
Step 5: N-Formyl-L-glutamate <=> L-Glutamate. N-Formyl-L-glutamate + H2O <=> Formate + L-Glutamate (R00525, EC 3.5.1.68). Catalysed by N-formylglutamate deformylase: A8A54_07770.

## Reaction sequence 26
Step 1: Pantothenate <=> D-4'-Phosphopantothenate. ATP + Pantothenate <=> ADP + D-4'-Phosphopantothenate (R03018, EC 2.7.1.33). Catalysed by type I pantothenate kinase: A8A54_17560.
Step 2: D-4'-Phosphopantothenate <=> (R)-4'-Phosphopantothenoyl-L-cysteine. CTP + D-4'-Phosphopantothenate + L-Cysteine <=> CMP + Diphosphate + (R)-4'-Phosphopantothenoyl-L-cysteine (R04231, EC 6.3.2.5). Catalysed by phosphopantothenoylcysteine decarboxylase / phosphopantothenate---cysteine ligase: A8A54_08320.
Step 3: (R)-4'-Phosphopantothenoyl-L-cysteine <=> Pantetheine 4'-phosphate. (R)-4'-Phosphopantothenoyl-L-cysteine <=> Pantetheine 4'-phosphate + CO2 (R03269, EC 4.1.1.36). Catalysed by phosphopantothenoylcysteine decarboxylase / phosphopantothenate---cysteine ligase: A8A54_08320.
Step 4: Pantetheine 4'-phosphate <=> Dephospho-CoA. ATP + Pantetheine 4'-phosphate <=> Diphosphate + Dephospho-CoA (R03035, EC 2.7.7.3). Catalysed by pantetheine-phosphate adenylyltransferase: A8A54_05040.
Step 5: Dephospho-CoA <=> CoA. ATP + Dephospho-CoA <=> ADP + CoA (R00130, EC 2.7.1.24). Catalysed by dephospho-CoA kinase: A8A54_17465.

## Reaction sequence 27
Step 1: Pimeloyl-[acyl-carrier protein] <=> 8-Amino-7-oxononanoate. Pimeloyl-[acyl-carrier protein] + L-Alanine <=> 8-Amino-7-oxononanoate + Acyl-carrier protein + CO2 (R10124, EC 2.3.1.47). Catalysed by 8-amino-7-oxononanoate synthase: A8A54_18625, A8A54_20590.
Step 2: New starting compound: Pimeloyl-CoA <=> 8-Amino-7-oxononanoate. Pimeloyl-CoA + L-Alanine <=> 8-Amino-7-oxononanoate + CoA + CO2 (R03210, EC 2.3.1.47). Catalysed by 8-amino-7-oxononanoate synthase: A8A54_18625, A8A54_20590.
Step 3: 8-Amino-7-oxononanoate <=> 7,8-Diaminononanoate. S-Adenosyl-L-methionine + 8-Amino-7-oxononanoate <=> S-Adenosyl-4-methylthio-2-oxobutanoate + 7,8-Diaminononanoate (R03231, EC 2.6.1.62). Catalysed by adenosylmethionine---8-amino-7-oxononanoate aminotransferase: A8A54_18635.
Step 4: 7,8-Diaminononanoate <=> Dethiobiotin. ATP + 7,8-Diaminononanoate + CO2 <=> ADP + Orthophosphate + Dethiobiotin (R03182, EC 6.3.3.3). Catalysed by dethiobiotin synthetase: A8A54_18630.
Step 5: Dethiobiotin <=> Biotin. Dethiobiotin + Sulfur donor + 2 S-Adenosyl-L-methionine + 2 e- + 2 H+ <=> Biotin + 2 L-Methionine + 2 5'-Deoxyadenosine (R01078, EC 2.8.1.6). Catalysed by biotin synthase: A8A54_18620.

## Reaction sequence 28
Step 1: D-Galactonate <=> 2-Dehydro-3-deoxy-D-galactonate. D-Galactonate <=> 2-Dehydro-3-deoxy-D-galactonate + H2O (R03033, EC 4.2.1.6). Catalysed by galactonate dehydratase: A8A54_17720.
Step 2: 2-Dehydro-3-deoxy-D-galactonate <=> 2-Dehydro-3-deoxy-6-phospho-D-galactonate. ATP + 2-Dehydro-3-deoxy-D-galactonate <=> ADP + 2-Dehydro-3-deoxy-6-phospho-D-galactonate (R03387, EC 2.7.1.58). Catalysed by 2-dehydro-3-deoxygalactonokinase: A8A54_07830.
Step 3: 2-Dehydro-3-deoxy-6-phospho-D-galactonate <=> D-Glyceraldehyde 3-phosphate. 2-Dehydro-3-deoxy-6-phospho-D-galactonate <=> Pyruvate + D-Glyceraldehyde 3-phosphate (R01064, EC 4.1.2.21). Catalysed by 2-dehydro-3-deoxyphosphogalactonate aldolase: A8A54_07825.
Step 4: D-Glyceraldehyde 3-phosphate <=> 3-Phospho-D-glyceroyl phosphate. Reaction R01061 (A8A54_08825), as in step 5 of reaction sequence 11.
Step 5: 3-Phospho-D-glyceroyl phosphate <=> 3-Phospho-D-glycerate. Reaction R01512 (pgk), as in step 4 of reaction sequence 11.

## Reaction sequence 29
Step 1: GTP <=> (8S)-3',8-Cyclo-7,8-dihydroguanosine 5'-triphosphate. GTP + S-Adenosyl-L-methionine + Reduced acceptor <=> (8S)-3',8-Cyclo-7,8-dihydroguanosine 5'-triphosphate + 5'-Deoxyadenosine + L-Methionine + Acceptor (R09394, EC 4.1.99.22). Catalysed by GTP 3',8-cyclase: A8A54_04315.
Step 2: (8S)-3',8-Cyclo-7,8-dihydroguanosine 5'-triphosphate <=> Precursor Z. (8S)-3',8-Cyclo-7,8-dihydroguanosine 5'-triphosphate + H2O <=> Precursor Z + Diphosphate (R11372, EC 4.6.1.17). Catalysed by cyclic pyranopterin monophosphate synthase: A8A54_05325.
Step 3: Precursor Z <=> Molybdopterin. Precursor Z + 2 Thiocarboxy-[sulfur-carrier protein] <=> Molybdopterin + 2 Sulfur-carrier protein (R09395, EC 2.8.1.12). Catalysed by molybdopterin synthase catalytic subunit: A8A54_03050.
Step 4: Molybdopterin <=> Adenylated molybdopterin. ATP + Molybdopterin <=> Diphosphate + Adenylated molybdopterin (R09726, EC 2.7.7.75). Catalysed by molybdopterin adenylyltransferase: A8A54_14075.
Step 5: Adenylated molybdopterin <=> Molybdoenzyme molybdenum cofactor. Adenylated molybdopterin + Molybdate <=> Molybdoenzyme molybdenum cofactor + AMP + H2O (R09735, EC 2.10.1.1). Catalysed by molybdopterin molybdotransferase: A8A54_05330.

## Reaction sequence 30
Step 1: IMP <=> N6-(1,2-Dicarboxyethyl)-AMP. GTP + IMP + L-Aspartate <=> GDP + Orthophosphate + N6-(1,2-Dicarboxyethyl)-AMP (R01135, EC 6.3.4.4). Catalysed by adenylosuccinate synthase: A8A54_08610.
Step 2: N6-(1,2-Dicarboxyethyl)-AMP <=> AMP. N6-(1,2-Dicarboxyethyl)-AMP <=> Fumarate + AMP (R01083, EC 4.3.2.2). Catalysed by adenylosuccinate lyase: A8A54_03825.
Step 3: AMP <=> ADP. ATP + AMP <=> 2 ADP (R00127, EC 2.7.4.3). Catalysed by adenylate kinase: A8A54_05670.
Step 4: ADP <=> ATP. ATP + NDP <=> ADP + Nucleoside triphosphate (R00331, EC 2.7.4.6). Catalysed by nucleoside-diphosphate kinase: A8A54_03040.

## Reaction sequence 31
Step 1: beta-D-Glucose 6-phosphate <=> D-Glucono-1,5-lactone 6-phosphate. Reaction R02736 (A8A54_15175), as in step 1 of reaction sequence 4.
Step 2: D-Glucono-1,5-lactone 6-phosphate <=> 6-Phospho-D-gluconate. Reaction R02035 (A8A54_15180, A8A54_12395), as in step 2 of reaction sequence 4.
Step 3: 6-Phospho-D-gluconate <=> 2-Dehydro-3-deoxy-6-phospho-D-gluconate. 6-Phospho-D-gluconate <=> 2-Dehydro-3-deoxy-6-phospho-D-gluconate + H2O (R02036, EC 4.2.1.12). Catalysed by phosphogluconate dehydratase: A8A54_15185.

This pathway is Metabolic pathways - Brucella pseudogrignonensis.
KEGG pathway ops01100
